Chondroitin / heparan sulfate biosynthesis in Homo sapiens
Subsystem of ecModel_batch (SysBioChalmers/EnzymeConstrained_humanModels), a genome-scale metabolic model of Homo sapiens. It holds 112 reactions and 28 genes.

1. (No1)
   L-serine [endoplasmic reticulum] + UDP-xylose [endoplasmic reticulum] + 0.0076523 prot_Q9H1B5 [extracellular] -> H+ [endoplasmic reticulum] + UDP [endoplasmic reticulum] + Xyl-L-Ser [endoplasmic reticulum]
   Genes: XYLT2

2. (No1)
   UDP-galactose [Golgi apparatus] + Xyl-L-Ser [Golgi apparatus] + 5.4616e-08 prot_Q9UBV7 [extracellular] -> Gal-Xyl-L-Ser [Golgi apparatus] + H+ [Golgi apparatus] + UDP [Golgi apparatus]
   Genes: B4GALT7

3. (No1)
   Gal-Xyl-L-Ser [Golgi apparatus] + UDP-galactose [Golgi apparatus] + 5.4616e-08 prot_Q96L58 [extracellular] -> Gal2-Xyl-L-Ser [Golgi apparatus] + H+ [Golgi apparatus] + UDP [Golgi apparatus]
   Genes: B3GALT6

4. (No1)
   Gal2-Xyl-L-Ser [Golgi apparatus] + UDP-glucuronate [Golgi apparatus] + 0.00013072 prot_O94766 [extracellular] -> 3-beta-D-glucuronosyl-3-beta-D-galactosyl-4-beta-D-galactosyl-O-beta-D-xylosylprotein [Golgi apparatus] + H+ [Golgi apparatus] + UDP [Golgi apparatus]
   Genes: B3GAT3

5. (arm)
   3-beta-D-glucuronosyl-3-beta-D-galactosyl-4-beta-D-galactosyl-O-beta-D-xylosylprotein + UDP-N-acetyl-D-galactosamine -> pmet_HMR_7206  (Golgi apparatus)
   Genes: CSGALNACT1 or CSGALNACT2

6. (No1)
   pmet_HMR_7206 [Golgi apparatus] + 8.0051e-05 prot_Q8TDX6 [extracellular] -> chondroitin sulfate precursor (GalNAc-GlcA-(Gal)2-Xyl-L-Ser (protein)) [Golgi apparatus] + H+ [Golgi apparatus] + UDP [Golgi apparatus]
   Genes: CSGALNACT1

7. (arm)
   chondroitin sulfate precursor (GalNAc-GlcA-(Gal)2-Xyl-L-Ser (protein)) + 2 PAPS -> pmet_HMR_7491  (Golgi apparatus)
   Genes: CHST12 or CHST14 or CHST11

8. (No1)
   pmet_HMR_7491 [Golgi apparatus] + 55.5556 prot_Q9NRB3 [extracellular] -> chondroitin sulfate A (GalNAc4S-GlcA), B (IdoA2S-GalNAc4S), and E (GalNAc4,6diS-GlcA), precursor 1 [Golgi apparatus] + 2 H+ [Golgi apparatus] + 2 PAP [Golgi apparatus]
   Genes: CHST12

9. (No1)
   chondroitin sulfate A (GalNAc4S-GlcA), B (IdoA2S-GalNAc4S), and E (GalNAc4,6diS-GlcA), precursor 1 [Golgi apparatus] + 2 PAPS [Golgi apparatus] + 1.0769 prot_Q9NS84 [extracellular] -> chondroitin sulfate E (GalNAc4,6diS-GlcA), precursor 2 [Golgi apparatus] + 2 H+ [Golgi apparatus] + 2 PAP [Golgi apparatus]
   Genes: CHST7

10. (arm)
   chondroitin sulfate E (GalNAc4,6diS-GlcA), precursor 2 + UDP-glucuronate -> pmet_HMR_7493  (Golgi apparatus)
   Genes: CHPF2 or CHPF or CHSY1

11. (No1)
   pmet_HMR_7493 [Golgi apparatus] + 5.0875e-08 prot_Q9P2E5 [extracellular] -> chondroitin sulfate E (GalNAc4,6diS-GlcA), precursor 3 [Golgi apparatus] + H+ [Golgi apparatus] + UDP [Golgi apparatus]
   Genes: CHPF2

12. (arm)
   chondroitin sulfate E (GalNAc4,6diS-GlcA), precursor 3 + UDP-N-acetylglucosamine -> pmet_HMR_7494  (Golgi apparatus)
   Genes: CHPF or CHSY1 or CSGALNACT1 or CSGALNACT2

13. (No1)
   0.002451 prot_Q8IZ52 [extracellular] + pmet_HMR_7494 [Golgi apparatus] -> chondroitin sulfate E (GalNAc4,6diS-GlcA), precursor 4 [Golgi apparatus] + H+ [Golgi apparatus] + UDP [Golgi apparatus]
   Genes: CHPF

14. (arm)
   chondroitin sulfate E (GalNAc4,6diS-GlcA), precursor 4 + PAPS -> pmet_HMR_7551  (Golgi apparatus)
   Genes: CHST12 or CHST14 or CHST11

15. (No1)
   55.5556 prot_Q9NRB3 [extracellular] + pmet_HMR_7551 [Golgi apparatus] -> chondroitin sulfate E (GalNAc4,6diS-GlcA), precursor 5a [Golgi apparatus] + H+ [Golgi apparatus] + PAP [Golgi apparatus]
   Genes: CHST12

16. (No1)
   chondroitin sulfate E (GalNAc4,6diS-GlcA), precursor 5a [Golgi apparatus] + PAPS [Golgi apparatus] + 1.0769 prot_Q9NS84 [extracellular] -> chondroitin sulfate E (GalNAc4,6diS-GlcA) proteoglycan [Golgi apparatus] + H+ [Golgi apparatus] + PAP [Golgi apparatus]
   Genes: CHST7

17. (No2)
   0.00053419 prot_Q8NCH0 [extracellular] + pmet_HMR_7551 [Golgi apparatus] -> chondroitin sulfate E (GalNAc4,6diS-GlcA), precursor 5a [Golgi apparatus] + H+ [Golgi apparatus] + PAP [Golgi apparatus]
   Genes: CHST14

18. (No3)
   55.5556 prot_Q9NPF2 [extracellular] + pmet_HMR_7551 [Golgi apparatus] -> chondroitin sulfate E (GalNAc4,6diS-GlcA), precursor 5a [Golgi apparatus] + H+ [Golgi apparatus] + PAP [Golgi apparatus]
   Genes: CHST11

19. (arm)
   chondroitin sulfate E (GalNAc4,6diS-GlcA), precursor 4 + PAPS -> pmet_HMR_7552  (Golgi apparatus)
   Genes: CHST3 or CHST7 or CHST15

20. (No1)
   1.0769 prot_Q7LGC8 [extracellular] + pmet_HMR_7552 [Golgi apparatus] -> chondroitin sulfate E (GalNAc4,6diS-GlcA), precursor 5b [Golgi apparatus] + H+ [Golgi apparatus] + PAP [Golgi apparatus]
   Genes: CHST3

21. (No2)
   1.0769 prot_Q9NS84 [extracellular] + pmet_HMR_7552 [Golgi apparatus] -> chondroitin sulfate E (GalNAc4,6diS-GlcA), precursor 5b [Golgi apparatus] + H+ [Golgi apparatus] + PAP [Golgi apparatus]
   Genes: CHST7

22. (No3)
   0.00053419 prot_Q7LFX5 [extracellular] + pmet_HMR_7552 [Golgi apparatus] -> chondroitin sulfate E (GalNAc4,6diS-GlcA), precursor 5b [Golgi apparatus] + H+ [Golgi apparatus] + PAP [Golgi apparatus]
   Genes: CHST15

23. (No2)
   0.002451 prot_Q86X52 [extracellular] + pmet_HMR_7494 [Golgi apparatus] -> chondroitin sulfate E (GalNAc4,6diS-GlcA), precursor 4 [Golgi apparatus] + H+ [Golgi apparatus] + UDP [Golgi apparatus]
   Genes: CHSY1

24. (No3)
   0.00029869 prot_Q8TDX6 [extracellular] + pmet_HMR_7494 [Golgi apparatus] -> chondroitin sulfate E (GalNAc4,6diS-GlcA), precursor 4 [Golgi apparatus] + H+ [Golgi apparatus] + UDP [Golgi apparatus]
   Genes: CSGALNACT1

25. (No4)
   0.00029869 prot_Q8N6G5 [extracellular] + pmet_HMR_7494 [Golgi apparatus] -> chondroitin sulfate E (GalNAc4,6diS-GlcA), precursor 4 [Golgi apparatus] + H+ [Golgi apparatus] + UDP [Golgi apparatus]
   Genes: CSGALNACT2

26. (No2)
   pmet_HMR_7493 [Golgi apparatus] + 0.002451 prot_Q8IZ52 [extracellular] -> chondroitin sulfate E (GalNAc4,6diS-GlcA), precursor 3 [Golgi apparatus] + H+ [Golgi apparatus] + UDP [Golgi apparatus]
   Genes: CHPF

27. (No3)
   pmet_HMR_7493 [Golgi apparatus] + 0.002451 prot_Q86X52 [extracellular] -> chondroitin sulfate E (GalNAc4,6diS-GlcA), precursor 3 [Golgi apparatus] + H+ [Golgi apparatus] + UDP [Golgi apparatus]
   Genes: CHSY1

28. (arm)
   chondroitin sulfate A (GalNAc4S-GlcA), B (IdoA2S-GalNAc4S), and E (GalNAc4,6diS-GlcA), precursor 1 + UDP-glucuronate -> pmet_HMR_7495  (Golgi apparatus)
   Genes: CHPF2 or CHPF or CHSY1

29. (No1)
   5.0875e-08 prot_Q9P2E5 [extracellular] + pmet_HMR_7495 [Golgi apparatus] -> chondroitin sulfate A (GalNAc4S-GlcA) and B (IdoA2S-GalNAc4S), precursor 2 [Golgi apparatus] + H+ [Golgi apparatus] + UDP [Golgi apparatus]
   Genes: CHPF2

30. (arm)
   chondroitin sulfate A (GalNAc4S-GlcA) and B (IdoA2S-GalNAc4S), precursor 2 + UDP-N-acetylglucosamine -> pmet_HMR_7496  (Golgi apparatus)
   Genes: CHPF or CHSY1 or CSGALNACT1 or CSGALNACT2

31. (No1)
   0.002451 prot_Q8IZ52 [extracellular] + pmet_HMR_7496 [Golgi apparatus] -> chondroitin sulfate A (GalNAc4S-GlcA) and B (IdoA2S-GalNAc4S), precursor 3 [Golgi apparatus] + H+ [Golgi apparatus] + UDP [Golgi apparatus]
   Genes: CHPF

32. HMR_7497
   chondroitin sulfate A (GalNAc4S-GlcA) and B (IdoA2S-GalNAc4S), precursor 3 -> chondroitin sulfate B (IdoA2S-GalNAc4S), precursor 4  (Golgi apparatus)

33. (arm)
   chondroitin sulfate B (IdoA2S-GalNAc4S), precursor 4 + PAPS -> pmet_HMR_7509  (Golgi apparatus)
   Genes: CHST12 or CHST14 or CHST11

34. (No1)
   55.5556 prot_Q9NRB3 [extracellular] + pmet_HMR_7509 [Golgi apparatus] -> chondroitin sulfate B (IdoA2S-GalNAc4s), precursor 5 [Golgi apparatus] + H+ [Golgi apparatus] + PAP [Golgi apparatus]
   Genes: CHST12

35. (arm)
   chondroitin sulfate B (IdoA2S-GalNAc4s), precursor 5 + PAPS -> pmet_HMR_7510  (Golgi apparatus)
   Genes: DSE or UST

36. (No1)
   pmet_HMR_7510 [Golgi apparatus] + 2.3148e-08 prot_Q9UL01 [extracellular] -> chondroitin sulfate B - dermatan sulfate (IdoA2S-GalNAc4S) proteoglycan [Golgi apparatus] + H+ [Golgi apparatus] + PAP [Golgi apparatus]
   Genes: DSE

37. (No2)
   0.00053419 prot_Q9Y2C2 [extracellular] + pmet_HMR_7510 [Golgi apparatus] -> chondroitin sulfate B - dermatan sulfate (IdoA2S-GalNAc4S) proteoglycan [Golgi apparatus] + H+ [Golgi apparatus] + PAP [Golgi apparatus]
   Genes: UST

38. (No2)
   0.00053419 prot_Q8NCH0 [extracellular] + pmet_HMR_7509 [Golgi apparatus] -> chondroitin sulfate B (IdoA2S-GalNAc4s), precursor 5 [Golgi apparatus] + H+ [Golgi apparatus] + PAP [Golgi apparatus]
   Genes: CHST14

39. (No3)
   55.5556 prot_Q9NPF2 [extracellular] + pmet_HMR_7509 [Golgi apparatus] -> chondroitin sulfate B (IdoA2S-GalNAc4s), precursor 5 [Golgi apparatus] + H+ [Golgi apparatus] + PAP [Golgi apparatus]
   Genes: CHST11

40. (arm)
   chondroitin sulfate A (GalNAc4S-GlcA) and B (IdoA2S-GalNAc4S), precursor 3 + PAPS -> pmet_HMR_7498  (Golgi apparatus)
   Genes: CHST12 or CHST14 or CHST11

41. (No1)
   55.5556 prot_Q9NRB3 [extracellular] + pmet_HMR_7498 [Golgi apparatus] -> chondroitin sulfate A (GalNAc4S-GlcA) proteoglycan [Golgi apparatus] + H+ [Golgi apparatus] + PAP [Golgi apparatus]
   Genes: CHST12

42. (No2)
   0.00053419 prot_Q8NCH0 [extracellular] + pmet_HMR_7498 [Golgi apparatus] -> chondroitin sulfate A (GalNAc4S-GlcA) proteoglycan [Golgi apparatus] + H+ [Golgi apparatus] + PAP [Golgi apparatus]
   Genes: CHST14

43. (No3)
   55.5556 prot_Q9NPF2 [extracellular] + pmet_HMR_7498 [Golgi apparatus] -> chondroitin sulfate A (GalNAc4S-GlcA) proteoglycan [Golgi apparatus] + H+ [Golgi apparatus] + PAP [Golgi apparatus]
   Genes: CHST11

44. (No2)
   0.002451 prot_Q86X52 [extracellular] + pmet_HMR_7496 [Golgi apparatus] -> chondroitin sulfate A (GalNAc4S-GlcA) and B (IdoA2S-GalNAc4S), precursor 3 [Golgi apparatus] + H+ [Golgi apparatus] + UDP [Golgi apparatus]
   Genes: CHSY1

45. (No3)
   0.00029869 prot_Q8TDX6 [extracellular] + pmet_HMR_7496 [Golgi apparatus] -> chondroitin sulfate A (GalNAc4S-GlcA) and B (IdoA2S-GalNAc4S), precursor 3 [Golgi apparatus] + H+ [Golgi apparatus] + UDP [Golgi apparatus]
   Genes: CSGALNACT1

46. (No4)
   0.00029869 prot_Q8N6G5 [extracellular] + pmet_HMR_7496 [Golgi apparatus] -> chondroitin sulfate A (GalNAc4S-GlcA) and B (IdoA2S-GalNAc4S), precursor 3 [Golgi apparatus] + H+ [Golgi apparatus] + UDP [Golgi apparatus]
   Genes: CSGALNACT2

47. (No2)
   0.002451 prot_Q8IZ52 [extracellular] + pmet_HMR_7495 [Golgi apparatus] -> chondroitin sulfate A (GalNAc4S-GlcA) and B (IdoA2S-GalNAc4S), precursor 2 [Golgi apparatus] + H+ [Golgi apparatus] + UDP [Golgi apparatus]
   Genes: CHPF

48. (No3)
   0.002451 prot_Q86X52 [extracellular] + pmet_HMR_7495 [Golgi apparatus] -> chondroitin sulfate A (GalNAc4S-GlcA) and B (IdoA2S-GalNAc4S), precursor 2 [Golgi apparatus] + H+ [Golgi apparatus] + UDP [Golgi apparatus]
   Genes: CHSY1

49. (No2)
   pmet_HMR_7491 [Golgi apparatus] + 0.00053419 prot_Q8NCH0 [extracellular] -> chondroitin sulfate A (GalNAc4S-GlcA), B (IdoA2S-GalNAc4S), and E (GalNAc4,6diS-GlcA), precursor 1 [Golgi apparatus] + 2 H+ [Golgi apparatus] + 2 PAP [Golgi apparatus]
   Genes: CHST14

50. (No3)
   pmet_HMR_7491 [Golgi apparatus] + 55.5556 prot_Q9NPF2 [extracellular] -> chondroitin sulfate A (GalNAc4S-GlcA), B (IdoA2S-GalNAc4S), and E (GalNAc4,6diS-GlcA), precursor 1 [Golgi apparatus] + 2 H+ [Golgi apparatus] + 2 PAP [Golgi apparatus]
   Genes: CHST11

51. (arm)
   chondroitin sulfate precursor (GalNAc-GlcA-(Gal)2-Xyl-L-Ser (protein)) + 2 PAPS -> pmet_HMR_7519  (Golgi apparatus)
   Genes: CHST3 or CHST7 or CHST15

52. (No1)
   pmet_HMR_7519 [Golgi apparatus] + 1.0769 prot_Q7LGC8 [extracellular] -> chondroitin sulfate C (GalNAc6S-GlcA) and D (GlcNAc6S-GlcA2S), precursor 1 [Golgi apparatus] + 2 H+ [Golgi apparatus] + 2 PAP [Golgi apparatus]
   Genes: CHST3

53. (arm)
   chondroitin sulfate C (GalNAc6S-GlcA) and D (GlcNAc6S-GlcA2S), precursor 1 + UDP-glucuronate -> pmet_HMR_7520  (Golgi apparatus)
   Genes: CHPF2 or CHPF or CHSY1

54. (No1)
   5.0875e-08 prot_Q9P2E5 [extracellular] + pmet_HMR_7520 [Golgi apparatus] -> chondroitin sulfate C (GalNAc6S-GlcA), precursor 2 [Golgi apparatus] + H+ [Golgi apparatus] + UDP [Golgi apparatus]
   Genes: CHPF2

55. (arm)
   chondroitin sulfate C (GalNAc6S-GlcA), precursor 2 + UDP-N-acetylglucosamine -> pmet_HMR_7521  (Golgi apparatus)
   Genes: CHPF or CHSY1 or CSGALNACT1 or CSGALNACT2

56. (No1)
   0.002451 prot_Q8IZ52 [extracellular] + pmet_HMR_7521 [Golgi apparatus] -> chondroitin sulfate C (GalNAc6S-GlcA), precursor 3 [Golgi apparatus] + H+ [Golgi apparatus] + UDP [Golgi apparatus]
   Genes: CHPF

57. (arm)
   chondroitin sulfate C (GalNAc6S-GlcA), precursor 3 + PAPS -> pmet_HMR_7522  (Golgi apparatus)
   Genes: CHST3 or CHST7 or CHST15

58. (No1)
   1.0769 prot_Q7LGC8 [extracellular] + pmet_HMR_7522 [Golgi apparatus] -> chondroitin sulfate C (GalNAc6S-GlcA) proteoglycan [Golgi apparatus] + H+ [Golgi apparatus] + PAP [Golgi apparatus]
   Genes: CHST3

59. (No2)
   1.0769 prot_Q9NS84 [extracellular] + pmet_HMR_7522 [Golgi apparatus] -> chondroitin sulfate C (GalNAc6S-GlcA) proteoglycan [Golgi apparatus] + H+ [Golgi apparatus] + PAP [Golgi apparatus]
   Genes: CHST7

60. (No3)
   0.00053419 prot_Q7LFX5 [extracellular] + pmet_HMR_7522 [Golgi apparatus] -> chondroitin sulfate C (GalNAc6S-GlcA) proteoglycan [Golgi apparatus] + H+ [Golgi apparatus] + PAP [Golgi apparatus]
   Genes: CHST15

61. (No2)
   0.002451 prot_Q86X52 [extracellular] + pmet_HMR_7521 [Golgi apparatus] -> chondroitin sulfate C (GalNAc6S-GlcA), precursor 3 [Golgi apparatus] + H+ [Golgi apparatus] + UDP [Golgi apparatus]
   Genes: CHSY1

62. (No3)
   0.00029869 prot_Q8TDX6 [extracellular] + pmet_HMR_7521 [Golgi apparatus] -> chondroitin sulfate C (GalNAc6S-GlcA), precursor 3 [Golgi apparatus] + H+ [Golgi apparatus] + UDP [Golgi apparatus]
   Genes: CSGALNACT1

63. (No4)
   0.00029869 prot_Q8N6G5 [extracellular] + pmet_HMR_7521 [Golgi apparatus] -> chondroitin sulfate C (GalNAc6S-GlcA), precursor 3 [Golgi apparatus] + H+ [Golgi apparatus] + UDP [Golgi apparatus]
   Genes: CSGALNACT2

64. (No2)
   0.002451 prot_Q8IZ52 [extracellular] + pmet_HMR_7520 [Golgi apparatus] -> chondroitin sulfate C (GalNAc6S-GlcA), precursor 2 [Golgi apparatus] + H+ [Golgi apparatus] + UDP [Golgi apparatus]
   Genes: CHPF

65. (No3)
   0.002451 prot_Q86X52 [extracellular] + pmet_HMR_7520 [Golgi apparatus] -> chondroitin sulfate C (GalNAc6S-GlcA), precursor 2 [Golgi apparatus] + H+ [Golgi apparatus] + UDP [Golgi apparatus]
   Genes: CHSY1

66. (No1)
   chondroitin sulfate C (GalNAc6S-GlcA) and D (GlcNAc6S-GlcA2S), precursor 1 [Golgi apparatus] + PAPS [Golgi apparatus] + 0.00053419 prot_Q9Y2C2 [extracellular] -> chondroitin sulfate D (GlcNAc6S-GlcA2S) precursor 2 [Golgi apparatus] + H+ [Golgi apparatus] + PAP [Golgi apparatus]
   Genes: UST

67. (arm)
   chondroitin sulfate D (GlcNAc6S-GlcA2S) precursor 2 + UDP-glucuronate -> pmet_HMR_7535  (Golgi apparatus)
   Genes: CHPF2 or CHPF or CHSY1

68. (No1)
   5.0875e-08 prot_Q9P2E5 [extracellular] + pmet_HMR_7535 [Golgi apparatus] -> chondroitin sulfate D (GlcNAc6S-GlcA2S), precursor 3 [Golgi apparatus] + H+ [Golgi apparatus] + UDP [Golgi apparatus]
   Genes: CHPF2

69. (arm)
   chondroitin sulfate D (GlcNAc6S-GlcA2S), precursor 3 + UDP-N-acetylglucosamine -> pmet_HMR_7536  (Golgi apparatus)
   Genes: CHPF or CHSY1 or CSGALNACT1 or CSGALNACT2

70. (No1)
   0.002451 prot_Q8IZ52 [extracellular] + pmet_HMR_7536 [Golgi apparatus] -> chondroitin sulfate D (GlcNAc6S-GlcA2S), precursor 4 [Golgi apparatus] + H+ [Golgi apparatus] + UDP [Golgi apparatus]
   Genes: CHPF

71. (arm)
   chondroitin sulfate D (GlcNAc6S-GlcA2S), precursor 4 + PAPS -> pmet_HMR_7537  (Golgi apparatus)
   Genes: CHST3 or CHST7 or CHST15

72. (No1)
   1.0769 prot_Q7LGC8 [extracellular] + pmet_HMR_7537 [Golgi apparatus] -> chondroitin sulfate D (GlcNAc6S-GlcA2S), precursor 5 [Golgi apparatus] + H+ [Golgi apparatus] + PAP [Golgi apparatus]
   Genes: CHST3

73. (No1)
   chondroitin sulfate D (GlcNAc6S-GlcA2S), precursor 5 [Golgi apparatus] + PAPS [Golgi apparatus] + 0.00053419 prot_Q9Y2C2 [extracellular] -> chondroitin sulfate D (GlcNAc6S-GlcA2S) proteoglycan [Golgi apparatus] + H+ [Golgi apparatus] + PAP [Golgi apparatus]
   Genes: UST

74. (No2)
   1.0769 prot_Q9NS84 [extracellular] + pmet_HMR_7537 [Golgi apparatus] -> chondroitin sulfate D (GlcNAc6S-GlcA2S), precursor 5 [Golgi apparatus] + H+ [Golgi apparatus] + PAP [Golgi apparatus]
   Genes: CHST7

75. (No3)
   0.00053419 prot_Q7LFX5 [extracellular] + pmet_HMR_7537 [Golgi apparatus] -> chondroitin sulfate D (GlcNAc6S-GlcA2S), precursor 5 [Golgi apparatus] + H+ [Golgi apparatus] + PAP [Golgi apparatus]
   Genes: CHST15

76. (No2)
   0.002451 prot_Q86X52 [extracellular] + pmet_HMR_7536 [Golgi apparatus] -> chondroitin sulfate D (GlcNAc6S-GlcA2S), precursor 4 [Golgi apparatus] + H+ [Golgi apparatus] + UDP [Golgi apparatus]
   Genes: CHSY1

77. (No3)
   0.00029869 prot_Q8TDX6 [extracellular] + pmet_HMR_7536 [Golgi apparatus] -> chondroitin sulfate D (GlcNAc6S-GlcA2S), precursor 4 [Golgi apparatus] + H+ [Golgi apparatus] + UDP [Golgi apparatus]
   Genes: CSGALNACT1

78. (No4)
   0.00029869 prot_Q8N6G5 [extracellular] + pmet_HMR_7536 [Golgi apparatus] -> chondroitin sulfate D (GlcNAc6S-GlcA2S), precursor 4 [Golgi apparatus] + H+ [Golgi apparatus] + UDP [Golgi apparatus]
   Genes: CSGALNACT2

79. (No2)
   0.002451 prot_Q8IZ52 [extracellular] + pmet_HMR_7535 [Golgi apparatus] -> chondroitin sulfate D (GlcNAc6S-GlcA2S), precursor 3 [Golgi apparatus] + H+ [Golgi apparatus] + UDP [Golgi apparatus]
   Genes: CHPF

80. (No3)
   0.002451 prot_Q86X52 [extracellular] + pmet_HMR_7535 [Golgi apparatus] -> chondroitin sulfate D (GlcNAc6S-GlcA2S), precursor 3 [Golgi apparatus] + H+ [Golgi apparatus] + UDP [Golgi apparatus]
   Genes: CHSY1

81. (No2)
   1.0769 prot_Q9NS84 [extracellular] + pmet_HMR_7519 [Golgi apparatus] -> chondroitin sulfate C (GalNAc6S-GlcA) and D (GlcNAc6S-GlcA2S), precursor 1 [Golgi apparatus] + 2 H+ [Golgi apparatus] + 2 PAP [Golgi apparatus]
   Genes: CHST7

82. (No3)
   pmet_HMR_7519 [Golgi apparatus] + 0.00053419 prot_Q7LFX5 [extracellular] -> chondroitin sulfate C (GalNAc6S-GlcA) and D (GlcNAc6S-GlcA2S), precursor 1 [Golgi apparatus] + 2 H+ [Golgi apparatus] + 2 PAP [Golgi apparatus]
   Genes: CHST15

83. (No2)
   pmet_HMR_7206 [Golgi apparatus] + 8.0051e-05 prot_Q8N6G5 [extracellular] -> chondroitin sulfate precursor (GalNAc-GlcA-(Gal)2-Xyl-L-Ser (protein)) [Golgi apparatus] + H+ [Golgi apparatus] + UDP [Golgi apparatus]
   Genes: CSGALNACT2

84. (arm)
   3-beta-D-glucuronosyl-3-beta-D-galactosyl-4-beta-D-galactosyl-O-beta-D-xylosylprotein + UDP-N-acetylglucosamine -> pmet_HMR_7207  (Golgi apparatus)
   Genes: EXTL3 or EXTL2

85. (No1)
   pmet_HMR_7207 [Golgi apparatus] + 0.00029869 prot_O43909 [extracellular] -> H+ [Golgi apparatus] + heparan sulfate, precursor 1 [Golgi apparatus] + UDP [Golgi apparatus]
   Genes: EXTL3

86. (No1)
   heparan sulfate, precursor 1 [Golgi apparatus] + UDP-glucuronate [Golgi apparatus] + 5.0875e-08 prot_Q16394 [extracellular] + 5.0875e-08 prot_Q93063 [extracellular] -> H+ [Golgi apparatus] + heparan sulfate, precursor 2 [Golgi apparatus] + UDP [Golgi apparatus]
   Genes: EXT2 and EXT1

87. (arm)
   heparan sulfate, precursor 2 + UDP-N-acetylglucosamine -> pmet_HMR_7209  (Golgi apparatus)
   Genes: (EXT2 and EXT1) or EXTL3

88. (No1)
   0.00029869 prot_Q16394 [extracellular] + 0.00029869 prot_Q93063 [extracellular] + pmet_HMR_7209 [Golgi apparatus] -> H+ [Golgi apparatus] + heparan sulfate, precursor 3 [Golgi apparatus] + UDP [Golgi apparatus]
   Genes: EXT2 and EXT1

89. (No1)
   heparan sulfate, precursor 3 [Golgi apparatus] + UDP-glucuronate [Golgi apparatus] + 5.0875e-08 prot_Q16394 [extracellular] + 5.0875e-08 prot_Q93063 [extracellular] -> H+ [Golgi apparatus] + heparan sulfate, precursor 4 [Golgi apparatus] + UDP [Golgi apparatus]
   Genes: EXT2 and EXT1

90. (arm)
   heparan sulfate, precursor 4 + UDP-N-acetylglucosamine -> pmet_HMR_7211  (Golgi apparatus)
   Genes: (EXT2 and EXT1) or EXTL3

91. (No1)
   0.00029869 prot_Q16394 [extracellular] + 0.00029869 prot_Q93063 [extracellular] + pmet_HMR_7211 [Golgi apparatus] -> H+ [Golgi apparatus] + heparan sulfate, precursor 5 [Golgi apparatus] + UDP [Golgi apparatus]
   Genes: EXT2 and EXT1

92. (No1)
   heparan sulfate, precursor 5 [Golgi apparatus] + UDP-glucuronate [Golgi apparatus] + 5.0875e-08 prot_Q16394 [extracellular] + 5.0875e-08 prot_Q93063 [extracellular] -> H+ [Golgi apparatus] + heparan sulfate, precursor 6 [Golgi apparatus] + UDP [Golgi apparatus]
   Genes: EXT2 and EXT1

93. (arm)
   heparan sulfate, precursor 6 + UDP-N-acetylglucosamine -> pmet_HMR_7213  (Golgi apparatus)
   Genes: (EXT2 and EXT1) or EXTL3

94. (No1)
   0.00029869 prot_Q16394 [extracellular] + 0.00029869 prot_Q93063 [extracellular] + pmet_HMR_7213 [Golgi apparatus] -> H+ [Golgi apparatus] + heparan sulfate, precursor 7 [Golgi apparatus] + UDP [Golgi apparatus]
   Genes: EXT2 and EXT1

95. (No1)
   heparan sulfate, precursor 7 [Golgi apparatus] + UDP-glucuronate [Golgi apparatus] + 5.0875e-08 prot_Q16394 [extracellular] + 5.0875e-08 prot_Q93063 [extracellular] -> H+ [Golgi apparatus] + heparan sulfate, precursor 8 [Golgi apparatus] + UDP [Golgi apparatus]
   Genes: EXT2 and EXT1

96. (arm)
   heparan sulfate, precursor 8 + UDP-N-acetylglucosamine -> pmet_HMR_7215  (Golgi apparatus)
   Genes: (EXT2 and EXT1) or EXTL3

97. (No1)
   0.00029869 prot_Q16394 [extracellular] + 0.00029869 prot_Q93063 [extracellular] + pmet_HMR_7215 [Golgi apparatus] -> H+ [Golgi apparatus] + heparan sulfate, precursor 9 [Golgi apparatus] + UDP [Golgi apparatus]
   Genes: EXT2 and EXT1

98. (arm)
   4 H2O + heparan sulfate, precursor 9 + 4 PAPS -> pmet_HMR_7216  (Golgi apparatus)
   Genes: NDST1 or NDST2

99. (No1)
   8.8113e-05 prot_P52848 [extracellular] + pmet_HMR_7216 [Golgi apparatus] -> 4 acetate [Golgi apparatus] + 4 H+ [Golgi apparatus] + heparan sulfate, precursor 10 [Golgi apparatus] + 4 PAP [Golgi apparatus]
   Genes: NDST1

100. (No1)
   heparan sulfate, precursor 10 [Golgi apparatus] + 4.4803e-07 prot_O94923 [extracellular] -> heparan sulfate, precursor 11 [Golgi apparatus]
   Genes: GLCE

101. (No1)
   heparan sulfate, precursor 11 [Golgi apparatus] + 2 PAPS [Golgi apparatus] + 0.00053419 prot_Q7LGA3 [extracellular] -> 2 H+ [Golgi apparatus] + heparan sulfate, precursor 12 [Golgi apparatus] + 2 PAP [Golgi apparatus]
   Genes: HS2ST1

102. (No1)
   heparan sulfate, precursor 12 [Golgi apparatus] + 3 PAPS [Golgi apparatus] + 0.00053419 prot_O60243 [extracellular] -> 3 H+ [Golgi apparatus] + heparan sulfate, precursor 13 [Golgi apparatus] + 3 PAP [Golgi apparatus]
   Genes: HS6ST1

103. (No1)
   heparan sulfate, precursor 13 [Golgi apparatus] + PAPS [Golgi apparatus] + 0.00053419 prot_O14792 [extracellular] -> H+ [Golgi apparatus] + heparan sulfate, precursor 14 [Golgi apparatus] + PAP [Golgi apparatus]
   Genes: HS3ST1

104. (No1)
   heparan sulfate, precursor 14 [Golgi apparatus] + PAPS [Golgi apparatus] + 0.00053419 prot_Q9Y278 [extracellular] -> H+ [Golgi apparatus] + heparan sulfate, precursor 15 [Golgi apparatus] + PAP [Golgi apparatus]
   Genes: HS3ST2

105. (No1)
   heparan sulfate, precursor 15 [Golgi apparatus] + PAPS [Golgi apparatus] + 0.00053419 prot_O14792 [extracellular] -> H+ [Golgi apparatus] + heparan sulfate proteoglycan [Golgi apparatus] + PAP [Golgi apparatus]
   Genes: HS3ST1

106. HMR_10022
   heparan sulfate proteoglycan -> 3-beta-D-glucuronosyl-3-beta-D-galactosyl-4-beta-D-galactosyl-O-beta-D-xylosylprotein + heparan sulfate  (Golgi apparatus)

107. (No2)
   8.8113e-05 prot_P52849 [extracellular] + pmet_HMR_7216 [Golgi apparatus] -> 4 acetate [Golgi apparatus] + 4 H+ [Golgi apparatus] + heparan sulfate, precursor 10 [Golgi apparatus] + 4 PAP [Golgi apparatus]
   Genes: NDST2

108. (No2)
   0.00029869 prot_O43909 [extracellular] + pmet_HMR_7215 [Golgi apparatus] -> H+ [Golgi apparatus] + heparan sulfate, precursor 9 [Golgi apparatus] + UDP [Golgi apparatus]
   Genes: EXTL3

109. (No2)
   0.00029869 prot_O43909 [extracellular] + pmet_HMR_7213 [Golgi apparatus] -> H+ [Golgi apparatus] + heparan sulfate, precursor 7 [Golgi apparatus] + UDP [Golgi apparatus]
   Genes: EXTL3

110. (No2)
   0.00029869 prot_O43909 [extracellular] + pmet_HMR_7211 [Golgi apparatus] -> H+ [Golgi apparatus] + heparan sulfate, precursor 5 [Golgi apparatus] + UDP [Golgi apparatus]
   Genes: EXTL3

111. (No2)
   0.00029869 prot_O43909 [extracellular] + pmet_HMR_7209 [Golgi apparatus] -> H+ [Golgi apparatus] + heparan sulfate, precursor 3 [Golgi apparatus] + UDP [Golgi apparatus]
   Genes: EXTL3

112. (No2)
   pmet_HMR_7207 [Golgi apparatus] + 0.00029869 prot_Q9UBQ6 [extracellular] -> H+ [Golgi apparatus] + heparan sulfate, precursor 1 [Golgi apparatus] + UDP [Golgi apparatus]
   Genes: EXTL2

Genes: XYLT2, B4GALT7, B3GALT6, B3GAT3, CSGALNACT1, CSGALNACT2, EXTL3, EXTL2, EXT2, EXT1, NDST1, NDST2, GLCE, HS2ST1, HS6ST1, HS3ST1, HS3ST2, CHST12, CHST14, CHST11, CHST7, CHPF2, CHPF, CHSY1, DSE, UST, CHST3, CHST15